AGORA2 Cutibacterium acnes HL038PA1: Pyrimidine catabolism
Organism: Cutibacterium acnes HL038PA1
16 reactions and 18 genes.

1. ATP:2-deoxy-5-hydroxymethylcytidine-5-diphosphate phosphotransferase
   2-Deoxy-5-hydroxymethylcytidine-5-diphosphate + ATP <-> 2-Deoxy-5-hydroxymethylcytidine-5-triphosphate + ADP  (cytosol)
   Genes: WP_002515614.1

2. dCMP deaminase irreversible
   dCMP + H2O + H+ -> dUMP + Ammonium  (cytosol)
   Genes: HMPREF9583_RS11085

3. 5-Nucleotidase (dUMP), EC 3.1.3.5, 3.1.3.89
   dUMP + H2O -> Deoxyuridine + phosphate  (cytosol)
   Genes: HMPREF9583_RS01535 or HMPREF9583_RS01540 or HMPREF9583_RS01545
   Rhea 29358; KEGG R02102; MetaNetX MNXR102028

4. dCTP aminohydrolase (dUMP-forming)
   dCTP + 2 H2O -> dUMP + Ammonium + Diphosphate  (cytosol)
   Genes: HMPREF9583_RS06970 or WP_002514731.1
   MetaNetX MNXR93919

5. NAD dependent dihydoorotic acid dehydrogenase
   (S)-dihydroorotate + NAD+ -> H+ + NADH + Orotate  (cytosol)
   Genes: 765085.3.1649_10.peg or 765085.3.1650_11.peg

6. DUTP Diphosphatase, EC 3.6.1.-, 3.6.1.23, 3.6.1.9
   dUTP + H2O -> dUMP + H+ + Diphosphate  (cytosol)
   Genes: (HMPREF9583_RS03745 or WP_002517815.1) or (HMPREF9583_RS07305 or WP_002516473.1)
   Rhea 10251; KEGG R02100; MetaNetX MNXR97822

7. 5-Nucleotidase (dCMP), EC 3.1.3.5, 3.1.3.89
   dCMP + H2O -> Deoxycytidine + phosphate  (cytosol)
   Genes: HMPREF9583_RS01545 or HMPREF9583_RS01540 or HMPREF9583_RS01535
   Rhea 29366; KEGG R01664; MetaNetX MNXR102033

8. Deoxycytidine Deaminase, EC 3.5.4.5
   Deoxycytidine + H2O + H+ -> Deoxyuridine + Ammonium  (cytosol)
   Genes: (HMPREF9583_RS06970 or WP_002514731.1) or HMPREF9583_RS06910
   Rhea 13436; KEGG R02485; MetaNetX MNXR97207

9. 5-Nucleotidase (CMP), EC 3.1.3.5, 3.1.3.91
   CMP + H2O -> Cytidine + phosphate  (cytosol)
   Genes: HMPREF9583_RS01535 or HMPREF9583_RS01540 or HMPREF9583_RS01545
   Rhea 29370; KEGG R00511; MetaNetX MNXR102034

10. Cytidine Deaminase, EC 3.5.4.5
   Cytidine + H2O + H+ -> Ammonium + Uridine  (cytosol)
   Genes: (HMPREF9583_RS06970 or WP_002514731.1) or HMPREF9583_RS06910
   Rhea 16072; KEGG R01878; MetaNetX MNXR97039

11. 5-Nucleotidase (dTMP), EC 3.1.3.35, 3.1.3.5, 3.1.3.89
   dTMP + H2O -> phosphate + Thymidine  (cytosol)
   Genes: HMPREF9583_RS01545 or HMPREF9583_RS01540 or HMPREF9583_RS01535
   Rhea 11083; KEGG R01569; MetaNetX MNXR102035

12. Thymidine Phosphorylase, EC 2.4.2.2, 2.4.2.4
   phosphate + Thymidine <-> 2-Deoxy-D-ribose 1-phosphate + Thymine  (cytosol)
   Genes: HMPREF9583_RS02295 or WP_002516498.1
   KEGG R01570; MetaNetX MNXR104887

13. 5, 6-Dihydrothymine:NAD+ Oxidoreductase, EC 1.3.1.1
   H+ + NADH + Thymine -> 5,6-dihydrothymine + NAD+  (cytosol)
   Genes: WP_002551104.1
   KEGG R01414; MetaNetX MNXR105323

14. P1,P4-Bis(5-nucleosyl)-tetraphosphate nucleotidohydrolase, EC 3.6.1.17
   H2O + P1,P4-Bis(5-uridyl) tetraphosphate; UppppU <-> 2 H+ + UMP + UTP  (cytosol)
   Genes: HMPREF9583_RS02255
   MetaNetX MNXR73713

15. 5-Nucleotidase (UMP), EC 3.1.3.5
   H2O + UMP -> phosphate + Uridine  (cytosol)
   Genes: HMPREF9583_RS01545 or HMPREF9583_RS01540 or HMPREF9583_RS01535
   Rhea 29362; KEGG R00963; MetaNetX MNXR102032

16. 5, 6-Dihydrouracil:NAD+ Oxidoreductase, EC 1.3.1.1
   5,6-dihydrouracil + NAD+ -> H+ + NADH + uracil  (cytosol)
   Genes: WP_002551104.1
   MetaNetX MNXR5810

Genes: WP_002515614.1, HMPREF9583_RS06970, WP_002514731.1, HMPREF9583_RS06910, HMPREF9583_RS11085, 765085.3.1649_10.peg, 765085.3.1650_11.peg, HMPREF9583_RS03745, WP_002517815.1, HMPREF9583_RS07305, WP_002516473.1, HMPREF9583_RS01535, HMPREF9583_RS01540, HMPREF9583_RS01545, HMPREF9583_RS02295, WP_002516498.1, HMPREF9583_RS02255, WP_002551104.1